Aminobenzoate degradation in Prochlorococcus marinus (strain MIT 9313)
Subsystem of Path2Models BMID000000140492, a genome-scale metabolic model of Prochlorococcus marinus (strain MIT 9313). It holds 5 reactions and 2 genes.
The model assigns no subsystems; reactions are grouped by the KEGG pathway of their KEGG reaction, so a group may be only a fragment of its pathway. Arrows are two-way because the pipeline did not curate directions.

reaction | equation | compartment | EC | gene rule | PMID
4-Nitrophenyl phosphate phosphohydrolase | H2O + 4-nitrophenyl phosphate <=> H(+) + 4-nitrophenolate + phosphate | intracellular | 3.1.3.1, 3.1.3.2, 3.1.3.41 | PMT1569 | -
R07697 | boric acid + phenol <=> phenylboronic acid + dioxygen | intracellular | 1.14.-.- | PMT1565 | -
R05265 | 3 H(+) + 2-hydroxy-4-nitrophenolate + dioxygen <=> nitrite + H2O + benzene-1,2,4-triol | intracellular | 1.14.-.- | PMT1565 | -
nitrobenzene 1,2-dioxygenase | H(+) + dioxygen + nitrobenzene <=> nitrite + catechol | intracellular | 1.14.-.- | PMT1565 | -
aniline dioxygenase | dioxygen + aniline <=> NH4(+) + catechol | intracellular | 1.14.-.- | PMT1565 | -

Genes: PMT1569, PMT1565